# Benzoate degradation - Neomoorella thermoacetica DSM 521
KEGG pathway mtho00362
Organism: Neomoorella thermoacetica DSM 521 (Prokaryotes > Bacteria > Clostridia > Neomoorella)
Genes are placed on KEGG's reference pathway by orthology. The organism may not use every step.
Class: Metabolism > Xenobiotics biodegradation and metabolism

Reactions:
- 2-Hydroxy-2,4-pentadienoate => 4-Hydroxy-2-oxopentanoate. 2-Hydroxy-2,4-pentadienoate + H2O <=> 4-Hydroxy-2-oxopentanoate (R02601, EC 4.2.1.80). Catalysed by 2-keto-4-pentenoate hydratase: tesE (MOTHE_c17910).
- 4-Hydroxy-2-oxopentanoate => Acetaldehyde + Pyruvate. Acetaldehyde + Pyruvate <=> 4-Hydroxy-2-oxopentanoate (R00750, EC 4.1.3.39). Catalysed by 4-hydroxy-2-oxovalerate/4-hydroxy-2-oxohexanoate aldolase: MOTHE_c17890.
- Acetaldehyde <=> Acetyl-CoA. Acetaldehyde + CoA + NAD+ <=> Acetyl-CoA + NADH + H+ (R00228, EC 1.2.1.10). Catalysed by acetaldehyde/propanal dehydrogenase: MOTHE_c17900.
- Acetoacetyl-CoA => Acetyl-CoA. 2 Acetyl-CoA <=> CoA + Acetoacetyl-CoA (R00238, EC 2.3.1.9). Catalysed by acetyl-CoA C-acetyltransferase: thlA (MOTHE_c12410).
- Glutaconyl-1-CoA => Crotonoyl-CoA. Glutaconyl-1-CoA <=> Crotonoyl-CoA + CO2 (R03028, EC 1.3.8.6, 7.2.4.5). Catalysed by glutaconyl-CoA/methylmalonyl-CoA decarboxylase subunit gamma: gcdC (MOTHE_c11210).
